Pathway: One carbon pool by folate - Pandoraea sp. XY-2
KEGG pathway pand00670
Organism: Pandoraea sp. XY-2 (Prokaryotes > Bacteria > Betaproteobacteria > Pandoraea)
The steps and any description are KEGG's general ones. This genome's genes are matched to them by orthology.
Class: Metabolism > Metabolism of cofactors and vitamins

## C1-unit interconversion, prokaryotes (module M00140, partly present)
1. Tetrahydrofolate <=> 5,10-Methylenetetrahydrofolate. 5,10-Methylenetetrahydrofolate + Glycine + H2O <=> Tetrahydrofolate + L-Serine (R00945, EC 2.1.2.1). Catalysed by glycine hydroxymethyltransferase: glyA (DRB87_15870).
2. 5,10-Methylenetetrahydrofolate <=> 5,10-Methenyltetrahydrofolate. 5,10-Methylenetetrahydrofolate + NADP+ <=> 5,10-Methenyltetrahydrofolate + NADPH (R01220, EC 1.5.1.5). Catalysed by methylenetetrahydrofolate dehydrogenase (NADP+) / methenyltetrahydrofolate cyclohydrolase: DRB87_09150.
3. 5,10-Methenyltetrahydrofolate <=> 10-Formyltetrahydrofolate. 5,10-Methenyltetrahydrofolate + H2O <=> 10-Formyltetrahydrofolate + H+ (R01655, EC 3.5.4.9). Catalysed by methylenetetrahydrofolate dehydrogenase (NADP+) / methenyltetrahydrofolate cyclohydrolase: DRB87_09150.
4. 10-Formyltetrahydrofolate <=> Tetrahydrofolate. Reaction R00943. No gene is listed for this step.

## Further reactions
  5-Methyltetrahydrofolate <=> Tetrahydrofolate. 5-Methyltetrahydrofolate + L-Homocysteine <=> Tetrahydrofolate + L-Methionine (R00946, EC 2.1.1.13). Catalysed by 5-methyltetrahydrofolate--homocysteine methyltransferase: DRB87_02175, DRB87_02180.
  Tetrahydrofolate <=> 5,10-Methylenetetrahydrofolate. [Protein]-S8-aminomethyldihydrolipoyllysine + Tetrahydrofolate <=> Dihydrolipoylprotein + 5,10-Methylenetetrahydrofolate + Ammonia (R04125, EC 2.1.2.10). Catalysed by glycine cleavage system T protein (aminomethyltransferase): gcvT (DRB87_22250).
  5,10-Methylenetetrahydrofolate <=> Dihydrofolate. dUMP + 5,10-Methylenetetrahydrofolate <=> Dihydrofolate + dTMP (R02101, EC 2.1.1.45). Catalysed by thymidylate synthase: DRB87_07920.
  Dihydrofolate <=> Tetrahydrofolate. Tetrahydrofolate + NAD+ <=> Dihydrofolate + NADH + H+ (R00936, EC 1.5.1.3). Catalysed by dihydrofolate reductase: DRB87_07915; dihydrofolate reductase (trimethoprim resistance protein): dfrA (DRB87_20550).
  Dihydrofolate <=> Tetrahydrofolate. Tetrahydrofolate + NADP+ <=> Dihydrofolate + NADPH + H+ (R00939, EC 1.5.1.3). Catalysed by dihydrofolate reductase: DRB87_07915; dihydrofolate reductase (trimethoprim resistance protein): dfrA.
  5,10-Methylenetetrahydrofolate => 5-Methyltetrahydrofolate. 5-Methyltetrahydrofolate + NAD+ <=> 5,10-Methylenetetrahydrofolate + NADH + H+ (R07168, EC 1.5.1.54). Catalysed by methylenetetrahydrofolate reductase (NADH): metF (DRB87_01365).
  5,10-Methenyltetrahydrofolate => Folinic acid. Folinic acid <=> 5,10-Methenyltetrahydrofolate + H2O (R02300, EC 2.1.2.10). Catalysed by glycine cleavage system T protein (aminomethyltransferase): gcvT.
  5,10-Methenyltetrahydrofolate => Tetrahydrofolate. 5'-Phosphoribosylglycinamide + 5,10-Methenyltetrahydrofolate + H2O <=> 5'-Phosphoribosyl-N-formylglycinamide + Tetrahydrofolate (R04326, EC 2.1.2.2). Catalysed by phosphoribosylglycinamide formyltransferase 1: DRB87_17795.
  10-Formyltetrahydrofolate => Tetrahydrofolate. 10-Formyltetrahydrofolate + H2O <=> Formate + Tetrahydrofolate (R00944, EC 3.5.1.10). Catalysed by formyltetrahydrofolate deformylase: purU (DRB87_02855).
  10-Formyltetrahydrofolate => Tetrahydrofolate. L-Methionyl-tRNA + 10-Formyltetrahydrofolate <=> Tetrahydrofolate + N-Formylmethionyl-tRNA (R03940, EC 2.1.2.9). Catalysed by methionyl-tRNA formyltransferase: DRB87_09905, DRB87_00920.
  10-Formyltetrahydrofolate <=> Tetrahydrofolate. 10-Formyltetrahydrofolate + 5'-Phosphoribosylglycinamide <=> Tetrahydrofolate + 5'-Phosphoribosyl-N-formylglycinamide (R04325, EC 2.1.2.2). Catalysed by phosphoribosylglycinamide formyltransferase 1: DRB87_17795.
  10-Formyltetrahydrofolate <=> Tetrahydrofolate. 10-Formyltetrahydrofolate + 1-(5'-Phosphoribosyl)-5-amino-4-imidazolecarboxamide <=> Tetrahydrofolate + 1-(5'-Phosphoribosyl)-5-formamido-4-imidazolecarboxamide (R04560, EC 2.1.2.3). Catalysed by phosphoribosylaminoimidazolecarboxamide formyltransferase / IMP cyclohydrolase: purH (DRB87_19690).
  Folate => Tetrahydrofolate. Tetrahydrofolate + 2 NAD+ <=> Folate + 2 NADH + 2 H+ (R00937, EC 1.5.1.3). Catalysed by dihydrofolate reductase: DRB87_07915; dihydrofolate reductase (trimethoprim resistance protein): dfrA.
  Folate => Tetrahydrofolate. Tetrahydrofolate + 2 NADP+ <=> Folate + 2 NADPH + 2 H+ (R00940, EC 1.5.1.3). Catalysed by dihydrofolate reductase: DRB87_07915; dihydrofolate reductase (trimethoprim resistance protein): dfrA.
  Folate <=> Dihydrofolate. Dihydrofolate + NAD+ <=> Folate + NADH + H+ (R02235, EC 1.5.1.3). Catalysed by dihydrofolate reductase: DRB87_07915; dihydrofolate reductase (trimethoprim resistance protein): dfrA.
  Folate <=> Dihydrofolate. Dihydrofolate + NADP+ <=> Folate + NADPH + H+ (R02236, EC 1.5.1.3). Catalysed by dihydrofolate reductase: DRB87_07915; dihydrofolate reductase (trimethoprim resistance protein): dfrA.

## Modules complete in this genome
  Tetrahydrofolate biosynthesis, GTP => THF (M00126)
